One subsystem of The Consensus Genome-Scale Metabolic Model of Yeast (saranicolesousa/S4WC), a genome-scale metabolic model of Saccharomyces cerevisiae S288C: 34 reactions.

1. ergosterol transport
   ergosterol [cytoplasm] <-> ergosterol [lipid particle]

2. H+ diffusion
   H+ [cytoplasm] <-> H+ [lipid particle]

3. coenzyme A: cytoplasm to LP
   CoA [cytoplasm] <-> CoA [lipid particle]
   Evidence: PMID 22672422
   Note: MetaNetX ID curated (PR #220)

4. hexadecanoate (n-C16:0) transport, cytoplasm-lipid particle
   palmitate [cytoplasm] <-> palmitate [lipid particle]

5. hexadecenoate (n-C16:1) transport, cytoplasm-lipid particle
   palmitoleate [cytoplasm] <-> palmitoleate [lipid particle]

6. octadecanoate (n-C18:0) transport, cytoplasm-lipid particle
   stearate [cytoplasm] <-> stearate [lipid particle]

7. octadecenoate (n-C18:1) transport, cytoplasm-lipid particle
   oleate [cytoplasm] <-> oleate [lipid particle]

8. lauroyl-CoA transport, cytoplasm-lipid particle
   lauroyl-CoA [cytoplasm] <-> lauroyl-CoA [lipid particle]

9. myristoyl-CoA transport, cytoplasm-lipid particle
   myristoyl-CoA [cytoplasm] <-> myristoyl-CoA [lipid particle]

10. palmitoyl-CoA transport, cytoplasm-lipid particle
   palmitoyl-CoA [cytoplasm] <-> palmitoyl-CoA [lipid particle]

11. palmitoleoyl-CoA transport, cytoplasm-lipid particle
   palmitoleoyl-CoA(4-) [cytoplasm] <-> palmitoleoyl-CoA(4-) [lipid particle]

12. stearoyl-CoA transport, cytoplasm-lipid particle
   stearoyl-CoA [cytoplasm] <-> stearoyl-CoA [lipid particle]

13. oleoyl-CoA transport, cytoplasm-lipid particle
   oleoyl-CoA [cytoplasm] <-> oleoyl-CoA [lipid particle]

14. glycerol 3-phosphate transport, cytoplasm-lipid particle
   glycerol 3-phosphate [cytoplasm] <-> glycerol 3-phosphate [lipid particle]

15. dihydroxyacetone phosphate transport, cytoplasm-lipid particle
   dihydroxyacetone phosphate [cytoplasm] <-> dihydroxyacetone phosphate [lipid particle]

16. NADPH transport, cytoplasm-lipid particle
   NADPH [cytoplasm] <-> NADPH [lipid particle]

17. NADP(+) transport, cytoplasm-lipid particle
   NADP(+) [cytoplasm] <-> NADP(+) [lipid particle]

18. ATP transport, cytoplasm-lipid particle
   ATP [cytoplasm] <-> ATP [lipid particle]

19. AMP transport, cytoplasm-lipid particle
   AMP [cytoplasm] <-> AMP [lipid particle]

20. diphosphate transport, cytoplasm-lipid particle
   diphosphate [cytoplasm] <-> diphosphate [lipid particle]

21. diglyceride (1-16:0, 2-16:1) transport, cytoplasm-lipid particle
   diglyceride (1-16:0, 2-16:1) [cytoplasm] <-> diglyceride (1-16:0, 2-16:1) [lipid particle]

22. diglyceride (1-16:1, 2-16:1) transport, cytoplasm-lipid particle
   diglyceride (1-16:1, 2-16:1) [cytoplasm] <-> diglyceride (1-16:1, 2-16:1) [lipid particle]

23. diglyceride (1-18:0, 2-16:1) transport, cytoplasm-lipid particle
   diglyceride (1-18:0, 2-16:1) [cytoplasm] <-> diglyceride (1-18:0, 2-16:1) [lipid particle]

24. diglyceride (1-18:1, 2-16:1) transport, cytoplasm-lipid particle
   diglyceride (1-18:1, 2-16:1) [cytoplasm] <-> diglyceride (1-18:1, 2-16:1) [lipid particle]

25. diglyceride (1-16:0, 2-18:1) transport, cytoplasm-lipid particle
   diglyceride (1-16:0, 2-18:1) [cytoplasm] <-> diglyceride (1-16:0, 2-18:1) [lipid particle]

26. diglyceride (1-16:1, 2-18:1) transport, cytoplasm-lipid particle
   diglyceride (1-16:1, 2-18:1) [cytoplasm] <-> diglyceride (1-16:1, 2-18:1) [lipid particle]

27. diglyceride (1-18:0, 2-18:1) transport, cytoplasm-lipid particle
   diglyceride (1-18:0, 2-18:1) [cytoplasm] <-> diglyceride (1-18:0, 2-18:1) [lipid particle]

28. diglyceride (1-18:1, 2-18:1) transport, cytoplasm-lipid particle
   diglyceride (1-18:1, 2-18:1) [cytoplasm] <-> diglyceride (1-18:1, 2-18:1) [lipid particle]

29. H2O transport, cytoplasm-lipid particle
   H2O [cytoplasm] <-> H2O [lipid particle]

30. glycerol transport, lipid particle-cytoplasm
   glycerol [lipid particle] <-> glycerol [cytoplasm]

31. docosanoyl-CoA transport, lipid particle-cytoplasm
   docosanoyl-CoA [lipid particle] <-> docosanoyl-CoA [cytoplasm]

32. tetracosanoyl-CoA transport, lipid particle-cytoplasm
   tetracosanoyl-CoA [lipid particle] <-> tetracosanoyl-CoA [cytoplasm]

33. hexacosanoyl-CoA transport, lipid particle-cytoplasm
   hexacosanoyl-CoA [lipid particle] <-> hexacosanoyl-CoA [cytoplasm]

34. farnesyl diphosphate transport
   farnesyl diphosphate [cytoplasm] <-> farnesyl diphosphate [lipid particle]
   Note: added after Gapfilling (PR #185); seed:rxn13290; unknown transporter

Subsystem: Transport [c, lp]